One subsystem of Faecalibacterium prausnitzii A2-165 (manuelgloeckler/ncmw), a genome-scale metabolic model of Faecalibacterium prausnitzii: 9 reactions and 11 genes.

- D-Galacturonate_C6H10O7 <=> D-Tagaturonate_C6H10O7 in the cytosol. glucuronate isomerase (D-galacturonate) (EC 5.3.1.12), encoded by FAEPRAA2165_01103.
- NAD+_C21H27N7O14P2 + D-Altronate_C6H12O7 <=> H+ + NADH_C21H29N7O14P2 + D-Tagaturonate_C6H10O7 in the cytosol. tagaturonate reductase (EC 1.1.1.58), encoded by FAEPRAA2165_01101.
- NAD+_C21H27N7O14P2 + D-Mannonate_C6H12O7 <=> H+ + NADH_C21H29N7O14P2 + D-Fructuronate_C6H10O7 in the cytosol. Mannonate oxidoreductase (EC 1.1.1.57), encoded by FAEPRAA2165_01081.
- D-Glucuronate_C6H10O7 <=> D-Fructuronate_C6H10O7 in the cytosol. glucuronate isomerase (D-glucuronate) (EC 5.3.1.12), encoded by FAEPRAA2165_01103.
- D-Altronate_C6H12O7 => H2O_H2O + 2-Dehydro-3-deoxy-D-gluconate_C6H10O6 in the cytosol. altronate hydrolase (EC 4.2.1.7), encoded by FAEPRAA2165_01100.
- ATP_C10H16N5O13P3 + 2-Dehydro-3-deoxy-D-gluconate_C6H10O6 => ADP_C10H15N5O10P2 + H+ + 2-Dehydro-3-deoxy-D-gluconate 6-phosphate_C6H11O9P in the cytosol. 2-dehydro-3-deoxygluconokinase (EC 2.7.1.178, 2.7.1.45), encoded by FAEPRAA2165_01089 and FAEPRAA2165_03443.
- 2-Dehydro-3-deoxy-D-gluconate 6-phosphate_C6H11O9P => Pyruvate_C3H4O3 + Glyceraldehyde 3-phosphate_C3H7O6P in the cytosol. 2-dehydro-3-deoxy-phosphogluconate aldolase (EC 4.1.2.14, 4.1.2.55), encoded by FAEPRAA2165_01088.
- ATP_C10H16N5O13P3 [cytosol] + H2O_H2O [cytosol] + D-Glucuronate_C6H10O7 [extraorganism] => ADP_C10H15N5O10P2 [cytosol] + H+ [cytosol] + Phosphate_H3O4P [cytosol] + D-Glucuronate_C6H10O7 [cytosol]. D-glucuronate transport via proton symport, reversible (periplasm), encoded by FAEPRAA2165_02866 and FAEPRAA2165_02868 and FAEPRAA2165_02869.
- D-Mannonate_C6H12O7 => H2O_H2O + 2-Dehydro-3-deoxy-D-gluconate_C6H10O6 in the cytosol. D-mannonate hydrolyase (EC 4.2.1.8), encoded by FAEPRAA2165_01082.

Genes: FAEPRAA2165_02866, FAEPRAA2165_02868, FAEPRAA2165_02869, FAEPRAA2165_01103, FAEPRAA2165_01101, FAEPRAA2165_01100, FAEPRAA2165_01082, FAEPRAA2165_01081, FAEPRAA2165_01089, FAEPRAA2165_03443, FAEPRAA2165_01088

Subsystem: Glucuronate